iRC1080-Chapman2 (AaronGao95/MNA): Sulfur metabolism
Organism: an organism or community that the file does not name
9 reactions and 21 genes.

1. serine O-acetyltransferase, EC 2.3.1.30
   Acetyl-CoA + L-Serine => O-Acetyl-L-serine + CoA  (chloroplast)
   Genes: CRv4_Au5.s17.g7321.t1

2. serine O-acetyltransferase, mitochondria, EC 2.3.1.30
   Acetyl-CoA + L-Serine => O-Acetyl-L-serine + CoA  (mitochondria)
   Genes: CRv4_Au5.s17.g7321.t1

3. 3'-Phospho-5'-adenylyl sulfate 3'-phosphohydrolase, EC 3.1.3.7
   H2O + 3'-Phosphoadenylyl sulfate => Adenosine 5'-phosphosulfate + Phosphate  (cytosol)
   Genes: CRv4_Au5.s8.g14985.t1

4. sulfite oxidase, EC 1.8.3.1
   H2O + HSO3- + O2 => H+ + Hydrogen peroxide + Sulfate  (cytosol)
   Genes: CRv4_Au5.s3.g11341.t1

5. sulfite oxidase, mitochondria, EC 1.8.3.1
   H2O + HSO3- + O2 => H+ + Hydrogen peroxide + Sulfate  (mitochondria)
   Genes: CRv4_Au5.s3.g11341.t1

6. sulfite reductase (ferredoxin)
   6 Reduced ferredoxin + HSO3- => 6 Oxidized ferredoxin + 6 H+ + 3 H2O + Hydrogen sulfide  (chloroplast)
   Genes: (CRv4_Au5.s8.g14777.t1 and CRv4_Au5.s1.g1092.t1) or (CRv4_Au5.s8.g14777.t1 and CRv4_Au5.s12.g2838.t1) or (CRv4_Au5.s8.g14777.t1 and CRv4_Au5.s6.g13230.t1)

7. Thiosulfate formation, spontaneous
   HSO3- + Sulfur <=> H+ + Thiosulfate  (extra-organism)

8. aryl-sulfate sulfohydrolase
   Aryl sulfate + H2O => 2 H+ + Phenol + Sulfate  (cytosol)
   Genes: CRv4_Au5.s16.g6482.t1 or CRv4_Au5.s16.g6481.t1 or CRv4_Au5.s10.g252.t1 or CRv4_Au5.s1.g1214.t1 or CRv4_Au5.s10.g284.t1 or CRv4_Au5.s1.g1215.t1 or CRv4_Au5.s4.g11800.t1 or CRv4_Au5.s4.g11810.t1 or CRv4_Au5.s4.g11811.t1 or CRv4_Au5.s5.g12141.t1 or CRv4_Au5.s5.g12144.t1 or CRv4_Au5.s6.g13273.t1 or CRv4_Au5.s7.g14008.t1

9. 3'-Phosphoadenylylsulfate:phenol sulfotransferase
   3'-Phosphoadenylyl sulfate + Phenol <=> Aryl sulfate + Adenosine 3',5'-bisphosphate  (cytosol)
   Genes: CRv4_Au5.s2.g9591.t1